acIB2-FNE-F8 (celawson87/reverseEcology): Ubiquinone and other terpenoid-quinone biosynthesis
Organism: an organism or community that the file does not name
6 reactions and 8 genes.
The model file names no subsystems; reactions are grouped by the subsystem or pathway that their identifiers have in BiGG, VMH, KEGG or MetaCyc, so a group may be only a fragment of its pathway.

1. Chorismate hydroxymutase (rxn01258_c), EC 5.4.4.2, 5.4.99.6
   Chorismate <-> Isochorismate  (cytosol)
   Genes: (acIB2-FNE-F8_CDS_3413 or acIB2-FNE-F8_CDS_2057) or (acIB2-FNE-F8_CDS_3413 or acIB2-FNE-F8_CDS_2057)

2. 2-succinyl-5-enolpyruvyl-6-hydroxy-3-cyclohexene-1-carboxylate (rxn11702_c), EC 2.2.1.9
   2-Oxoglutarate + H+ + Isochorismate -> CO2 + 2-Succinyl-5-enolpyruvyl-6-hydroxy-3-cyclohexene-1-carboxylate  (cytosol)
   Genes: acIB2-FNE-F8_CDS_3412 or acIB2-FNE-F8_CDS_2056

3. L-Tyrosine:2-oxoglutarate aminotransferase (rxn00527_c), EC 2.6.1.1, 2.6.1.5, 2.6.1.57
   2-Oxoglutarate + L-Tyrosine <-> L-Glutamate + p-hydroxyphenylpyruvate  (cytosol)
   Genes: acIB2-FNE-F8_CDS_3624 and unknown gene

4. O-succinylbenzoate-CoA synthase (rxn02832_c), EC 4.2.1.113
   SHCHC -> H2O + Succinylbenzoate  (cytosol)
   Genes: acIB2-FNE-F8_CDS_3411

5. O-Succinylbenzoate:CoA ligase (AMP-forming) (rxn02831_c), EC 6.2.1.26
   ATP + CoA + H+ + Succinylbenzoate -> PPi + AMP + Succinylbenzoyl-CoA  (cytosol)
   Genes: acIB2-FNE-F8_CDS_3409

6. rxn05024 (rxn05024_c), EC 4.1.3.36
   H+ + Succinylbenzoyl-CoA -> H2O + 1,4-Dihydroxy-2-naphthoyl-CoA  (cytosol)
   Genes: acIB2-FNE-F8_CDS_3410